AGORA2 Bacillus cereus AH187 F4810 72: Pyrimidine synthesis
Organism: Bacillus cereus AH187 F4810 72
22 reactions and 20 genes.

reaction | equation | compartment | EC | gene rule | PMID
CBPS: Carbamoyl-Phosphate Synthase (Glutamine-Hydrolysing) | 2 ATP + L-glutamine + H2O + Bicarbonate => 2 ADP + Carbamoyl phosphate + L-glutamate + 2 H+ + phosphate | cytosol | 6.3.5.5 | 405534.9.4123_1.peg or 405534.9.4124_4.peg | -
ASPCT: aspartate carbamoyltransferase | L-aspartate + Carbamoyl phosphate => N-Carbamoyl-L-aspartate + H+ + phosphate | cytosol | 2.1.3.2 | 405534.9.4126_5.peg | -
DHORTS: Dihydroorotase | (S)-dihydroorotate + H2O <=> N-Carbamoyl-L-aspartate + H+ | cytosol | 3.5.2.3 | 405534.9.4125_6.peg | -
CTPS2: CTP Synthase (Glutamine) | ATP + L-glutamine + H2O + UTP => ADP + CTP + L-glutamate + 2 H+ + phosphate | cytosol | 6.3.4.2 | 405534.9.5671_19.peg | -
DHORDi: (S)-Dihydroorotateoxygen oxidoreductase | (S)-dihydroorotate + O2 => Hydrogen peroxide + Orotate | cytosol | 1.3.3.1 | 6666666.58844.peg.4100 and 6666666.58844.peg.4099 | -
OROTPT: Orotidine-5-phosphate pyrophosphate phosphoribosyltransferase | Orotate + 5-Phospho-alpha-D-ribose 1-diphosphate => Orotidine 5-phosphate + Diphosphate | cytosol | 2.4.2.10 | 405534.9.4119_13.peg or 405534.9.963_13.peg | -
OMPDC: Orotidine-5-Phosphate Decarboxylase | H+ + Orotidine 5-phosphate => CO2 + UMP | cytosol | 4.1.1.23 | 405534.9.4120_14.peg | -
URIK1: Uridine Kinase (ATP:Uridine) | ATP + Uridine => ADP + H+ + UMP | cytosol | 2.7.1.213, 2.7.1.48 | (6666666.58844.peg.3224 or 6666666.58844.peg.3275) or 6666666.58844.peg.4670 | -
URIK10: cytidine kinase (dCTP:Cytidine) | Cytidine + dCTP => CMP + dCDP + H+ | cytosol | 2.7.1.48 | 6666666.58844.peg.4670 | -
URIK11: cytidine kinase (dUTP:Cytidine) | Cytidine + dUTP => CMP + dUDP + H+ | cytosol | 2.7.1.48 | 6666666.58844.peg.4670 | -
URIK12: cytidine kinase (dATP:Cytidine) | Cytidine + dATP => CMP + dADP + H+ | cytosol | 2.7.1.48 | 6666666.58844.peg.4670 | -
URIK13: cytidine kinase (dGTP:Cytidine) | Cytidine + dGTP => CMP + dGDP + H+ | cytosol | 2.7.1.48 | 6666666.58844.peg.4670 | -
URIK14: cytidine kinase (dTTP:Cytidine) | Cytidine + dTTP => CMP + dTDP + H+ | cytosol | 2.7.1.48 | 6666666.58844.peg.4670 | -
URIK2: uridine kinase (GTP:Uridine) | GTP + Uridine => GDP + H+ + UMP | cytosol | 2.7.1.48 | (6666666.58844.peg.3224 or 6666666.58844.peg.3275) or 6666666.58844.peg.4670 | -
URIK3: uridine kinase (ITP:Uridine) | ITP(3-) + Uridine => H+ + IDP(3-) + UMP | cytosol | 2.7.1.48 | (6666666.58844.peg.3224 or 6666666.58844.peg.3275) or 6666666.58844.peg.4670 | -
URIK4: uridine kinase (UTP:Uridine) | Uridine + UTP => H+ + UDP + UMP | cytosol | 2.7.1.48 | 6666666.58844.peg.4670 | -
URIK5: uridine kinase (dCTP:Uridine) | dCTP + Uridine => dCDP + H+ + UMP | cytosol | 2.7.1.48 | 6666666.58844.peg.4670 | -
URIK6: uridine kinase (dUTP:Uridine) | dUTP + Uridine => dUDP + H+ + UMP | cytosol | 2.7.1.48 | 6666666.58844.peg.4670 | -
URIK7: uridine kinase (dATP:Uridine) | dATP + Uridine => dADP + H+ + UMP | cytosol | 2.7.1.48 | 6666666.58844.peg.4670 | -
URIK8: uridine kinase (dGTP:Uridine) | dGTP + Uridine => dGDP + H+ + UMP | cytosol | 2.7.1.48 | 6666666.58844.peg.4670 | -
URIK9: uridine kinase (dTTP:Uridine) | dTTP + Uridine => dTDP + H+ + UMP | cytosol | 2.7.1.48 | 6666666.58844.peg.4670 | -
YUMPS: yUMP synthetase | alpha-D-Ribose 5-phosphate + uracil <=> H2O + Pseudouridine 5-phosphate | cytosol | 4.2.1.70 | ((6666666.58844.peg.472 or 6666666.58844.peg.787 or 6666666.58844.peg.4833) and 6666666.58844.peg.4024) or (6666666.58844.peg.4994 and 6666666.58844.peg.4108 and 6666666.58844.peg.1826) | -

Genes: 405534.9.4126_5.peg, 405534.9.4123_1.peg, 405534.9.4124_4.peg, 405534.9.5671_19.peg, 6666666.58844.peg.4100, 6666666.58844.peg.4099, 405534.9.4125_6.peg, 405534.9.4120_14.peg, 405534.9.4119_13.peg, 405534.9.963_13.peg, 6666666.58844.peg.3224, 6666666.58844.peg.3275, 6666666.58844.peg.4670, 6666666.58844.peg.472, 6666666.58844.peg.787, 6666666.58844.peg.4833, 6666666.58844.peg.4024, 6666666.58844.peg.4994, 6666666.58844.peg.4108, 6666666.58844.peg.1826